Phosphate and sulfur in an organism or community that the file does not name
Subsystem of NL_bin_18_pep (JianfengLiu1/Biohydrogen_GEMs_iMeta), a genome-scale metabolic model of an organism or community that the file does not name. It holds 3 reactions.
The model file names no subsystems; reactions are grouped by the subsystem or pathway that their identifiers have in BiGG, VMH, KEGG or MetaCyc, so a group may be only a fragment of its pathway.

1. FMN dependent monooxygenase  ethanesulfonate (FDMO1)
   Ethanesulfonate + Flavin mononucleotide reduced C17H21N4O9P + O2 -> Acetaldehyde + FMN C17H19N4O9P + H2O + H+ + Sulfite  (cytosol)

2. Sulfite reductase  NADPH2 (SULR_1), EC 1.8.1.2
   3 H2O + Hydrogen sulfide + 3 NADP+ <-> 5 H+ + 3 NADPH + Sulfite  (cytosol)

3. FMN dependent monooxygenase  taurine (FDMO4_1)
   Flavin mononucleotide reduced C17H21N4O9P + O2 + Taurine -> Aminoacetaldehyde C2H5NO + FMN C17H19N4O9P + H2O + H+ + Sulfite  (cytosol)